# Cardiolipin Biosynthesis CL(14:0/20:2(11Z,14Z)/18:0/20:3(11Z,14Z,17Z)) (SMP0201712, PW203405)

Organism: Homo sapiens
Category: Metabolic

## Reactions among these elements
1. Dihydroxyacetone phosphate + NADH => Glycerol 3-phosphate + NAD; enzyme: Glycerol-3-phosphate dehydrogenase [NAD(+)], cytoplasmic (GPD1)
2. Tetradecanoyl-CoA  + Glycerol 3-phosphate => Coenzyme A + LysoPA(14:0/0:0); enzyme: Glycerol-3-phosphate acyltransferase (GPAM), glycerol-3-phosphate acyltransferase
3. LysoPA(14:0/0:0) + Eicosadienoyl-CoA => Coenzyme A + PA(14:0/20:2(11Z,14Z)); enzyme: 1-Acyl-sn-glycerol-3-phosphate acyltransferase epsilon

## Proteins
Glycerol-3-phosphate dehydrogenase [NAD(+)], cytoplasmic (GPD1, P21695); 1-Acyl-sn-glycerol-3-phosphate acyltransferase epsilon (AGPAT5, Q9NUQ2); Phosphatidate cytidylyltransferase 2 (CDS2, O95674); CDP-diacylglycerol--glycerol-3-phosphate 3-phosphatidyltransferase, mitochondrial (PGS1, Q32NB8); Phosphatidylglycerophosphatase and protein-tyrosine phosphatase 1 (PTPMT1, Q8WUK0); Cardiolipin synthase (CRLS1, Q9UJA2); Glycerol-3-phosphate acyltransferase

## Genes in the diagram
GPAM

## Metabolites
Coenzyme A; Cytidine monophosphate; Cytidine triphosphate; Dihydroxyacetone phosphate; Eicosadienoyl-CoA; Glycerol 3-phosphate; Hydrogen Ion; LysoPA(14:0/0:0); NAD; NADH; PA(14:0/20:2(11Z,14Z)); PG(16:0/16:0); Phosphate; Pyrophosphate; Tetradecanoyl-CoA ; Water

## Summary
Cardiolipin (CL) is an important component of the inner mitochondrial membrane where it constitutes about 20% of the total lipid composition. It is essential for the optimal function of numerous enzymes that are involved in mitochondrial energy metabolism (Wikipedia). Cardiolipin biosynthesis occurs mainly in the mitochondria, but there also exists an alternative synthesis route for CDP-diacylglycerol that takes place in the endoplasmic reticulum. This second route may supplement this pathway. All membrane-localized enzymes are coloured dark green in the image. First, dihydroxyacetone phosphate (or glycerone phosphate) from glycolysis is used by the cytosolic enzyme glycerol-3-phosphate dehydrogenase [NAD(+)] to synthesize sn-glycerol 3-phosphate. Second, the mitochondrial outer membrane enzyme glycerol-3-phosphate acyltransferase esterifies an acyl-group to the sn-1 position of sn-glycerol 3-phosphate to form 1-acyl-sn-glycerol 3-phosphate (lysophosphatidic acid or LPA). Third, the enzyme 1-acyl-sn-glycerol-3-phosphate acyltransferase converts LPA into phosphatidic acid (PA or 1,2-diacyl-sn-glycerol 3-phosphate) by esterifying an acyl-group to the sn-2 position of the glycerol backbone. PA is then transferred to the inner mitochondrial membrane to continue cardiolipin synthesis. Fourth, magnesium-dependent phosphatidate cytidylyltransferase catalyzes the conversion of PA into CDP-diacylglycerol. Fifth, CDP-diacylglycerol--glycerol-3-phosphate 3-phosphatidyltransferase synthesizes phosphatidylglycerophosphate (PGP). Sixth, phosphatidylglycerophosphatase and protein-tyrosine phosphatase dephosphorylates PGP to form phosphatidylglycerol (PG). Last, cardiolipin synthase catalyzes the synthesis of cardiolipin by transferring a phosphatidyl group from a second CDP-diacylglycerol to PG. It requires a divalent metal cation cofactor.

## References
PMID 16678169, PMID 21173190, PMID 22409430, PMID 16460752, PMID 24549054, PMID 7772607, PMID 14702039, PMID 17974005